One subsystem of AGORA2 Streptococcus agalactiae CCUG 29376, a genome-scale metabolic model of Streptococcus agalactiae CCUG 29376, version 2.01: 7 reactions and 14 genes.

- Farnesyl diphosphate ⇌ alpha-Farnesene + Diphosphate in the cytosol. (2E,6E)-farnesyl-diphosphate diphosphate-lyase(alpha-farnesene-forming), encoded by SAG0055_RS121430 or WP_001269904.1.
- 2 H+ + Hydroxymethylglutaryl-CoA + 2 NADH → CoA + (R)-mevalonate + 2 NAD+ in the cytosol. Hydroxymethylglutaryl CoA reductase (ir) (EC 1.1.1.88), encoded by SAG0055_RS121735.
- ATP + (R)-mevalonate → (R)-5-phosphonatomevalonate(3-) + ADP + H+ in the cytosol. Mevalonate Kinase (ATP) Cytosol, encoded by (SAG0055_RS121690 or WP_000659719.1) or (WP_000164273.1 or SAG0055_RS113975).
- (R)-5-phosphonatomevalonate(3-) + ATP → (R)-5-Diphosphomevalonate + ADP in the cytosol. Phosphomevalonate Kinase, Cytosol, encoded by WP_000241520.1 or SAG0055_RS121700.
- (R)-5-Diphosphomevalonate + ATP → ADP + CO2 + Isopentenyl diphosphate + phosphate in the cytosol. Diphosphomevalonate Decarboxylase, Cytosol, encoded by WP_000348826.1 or SAG0055_RS121695.
- Isopentenyl diphosphate ⇌ Dimethylallyl diphosphate in the cytosol. Isopentenyl-Diphosphate D-Isomerase (EC 5.3.3.2), encoded by SAG0055_RS121705.
- CoA + H+ + Hydroxymethylglutaryl-CoA ⇌ Acetoacetyl-CoA + Acetyl-CoA + H2O in the cytosol. Hydroxymethylglutaryl CoA synthase (EC 2.3.3.10), encoded by WP_001244949.1 or SAG0055_RS121740.

Genes: WP_000348826.1, SAG0055_RS121695, SAG0055_RS121430, WP_001269904.1, SAG0055_RS121735, WP_001244949.1, SAG0055_RS121740, SAG0055_RS121705, SAG0055_RS121690, WP_000659719.1, WP_000164273.1, SAG0055_RS113975, WP_000241520.1, SAG0055_RS121700

Subsystem: Squalene and cholesterol synthesis